Purine and Pyrimidine Biosynthesis in Yarrowia lipolytica CLIB122
Subsystem of Model Exported from COBRA Toolbox (hongzhonglu/Unified_Yeast_GEMs_Database), a genome-scale metabolic model of Yarrowia lipolytica CLIB122. It holds 52 reactions and 35 genes.

- ATP => Diphosphate + cAMP in the cytoplasm. adenylate cyclase (EC 4.6.1.1), encoded by COBRAProtein54 [YALI0B18759g].
- H2O + cAMP => H + AMP in the cytoplasm. 3 5 cyclic nucleotide phosphodiesterase (EC 3.1.4.17, 3.1.4.53), encoded by COBRAProtein487 [YALI0E32527g] or COBRAProtein486 [YALI0A08041g].
- H2O + H + AMP => IMP + Ammonium in the cytoplasm. Adenosine monophosphate deaminase (EC 3.5.4.17, 3.5.4.6), encoded by COBRAProtein102 [YALI0E11495g].
- L_Aspartate + GTP + IMP => 2 H + Phosphate + GDP + N6 1 2 Dicarboxyethyl AMP in the cytoplasm. adenylosuccinate synthase (EC 6.3.4.4), encoded by COBRAProtein62 [YALI0E28963g].
- N6 1 2 Dicarboxyethyl AMP <=> AMP + Fumarate in the cytoplasm. adenylsuccinate lyase (EC 4.3.2.2), encoded by COBRAProtein61 [YALI0B17402g].
- S 2 5 Amino 1 5 phospho D ribosyl imidazole 4 carboxamidosuccinate <=> Fumarate + 5 Amino 1 5 Phospho D ribosyl imidazole 4 carboxamide in the cytoplasm. adenylosuccinate lyase (EC 4.3.2.2), encoded by COBRAProtein61 [YALI0B17402g].
- 5 Amino 1 5 Phospho D ribosyl imidazole 4 carboxamide + 10_Formyltetrahydrofolate <=> 5 Formamido 1 5 phospho D ribosyl imidazole 4 carboxamide + 5 6 7 8 Tetrahydrofolate in the cytoplasm. phosphoribosylaminoimidazolecarboxamide formyltransferase (EC 2.1.2.3), encoded by COBRAProtein68 [YALI0D24409g] or COBRAProtein68 [YALI0D24409g].
- H2O + IMP <=> 5 Formamido 1 5 phospho D ribosyl imidazole 4 carboxamide in the cytoplasm. IMP cyclohydrolase (EC 2.1.2.3, 3.5.4.10), encoded by COBRAProtein68 [YALI0D24409g].
- H2O + NAD+ + IMP => H + Nicotinamide adenine dinucleotide reduced + Xanthosine 5 phosphate in the cytoplasm. IMP dehydrogenase (EC 1.1.1.205), encoded by COBRAProtein410 [YALI0D21530g].
- H2O + ATP + L_Glutamine + Xanthosine 5 phosphate => 2 H + AMP + Diphosphate + L_Glutamate + GMP in the cytoplasm. GMP synthase (EC 6.3.5.2), encoded by COBRAProtein358 [YALI0B16104g].
- ATP + GMP => ADP + GDP in the cytoplasm. guanylate kinase GMPATP (EC 2.7.4.8), encoded by COBRAProtein207 [YALI0C16434g].
- GMP + dATP => GDP + dADP in the cytoplasm. guanylate kinase GMPdATP (EC 2.7.4.8), encoded by COBRAProtein207 [YALI0C16434g].
- H + ATP + ADP => Phosphate + P1 P4 Bis 5 adenosyl tetraphosphate in the cytoplasm. ATP adenylyltransferase (EC 2.7.7.53), encoded by COBRAProtein130 [YALI0F30349g].
- H2O + P1 P4 Bis 5 adenosyl tetraphosphate <=> 2 H + 2 ADP in the cytoplasm. Ap4A hydrolase reversible, encoded by COBRAProtein105 [YALI0E32736g].
- H + ADP + GTP => Phosphate + P1 5 adenosyl P4 5 guanosyl tetraphosphate in the cytoplasm. ATP adenylyltransferase, encoded by COBRAProtein130 [YALI0F30349g].
- H + GTP + GDP => Phosphate + P1 P4 Bis 5 guanosyl tetraphosphate in the cytoplasm. ATP adenylyltransferase (EC 2.7.7.53), encoded by COBRAProtein130 [YALI0F30349g].
- H2O + H + Cytosine => Ammonium + Uracil in the cytoplasm. Cytosine deaminase (EC 3.5.4.1), encoded by COBRAProtein188 [YALI0F22517g].
- Phosphate + Deoxyuridine <=> Uracil + 2 Deoxy D ribose 1 phosphate in the cytoplasm. deoxyuridine phosphorylase (EC 2.4.2.1, 2.4.2.2, 2.4.2.3), encoded by COBRAProtein239 [YALI0F30129g].
- Phosphate + Thymidine <=> 2 Deoxy D ribose 1 phosphate + Thymine in the cytoplasm. thymidine phosphorylase (EC 2.4.2.2, 2.4.2.4), encoded by COBRAProtein239 [YALI0F30129g].
- 5 Phospho alpha D ribose 1 diphosphate + Uracil => Diphosphate + UMP in the cytoplasm. uracil phosphoribosyltransferase (EC 2.4.2.9), encoded by COBRAProtein616 [YALI0E20625g] and COBRAProtein617 [YALI0F31273g].
- alpha D Ribose 5 phosphate + Uracil <=> H2O + Pseudouridine 5 phosphate in the cytoplasm. yUMP synthetase, encoded by COBRAProtein623 [YALI0F18216g] or COBRAProtein621 [YALI0C12749g] or COBRAProtein622 [YALI0D25234g].
- ATP + Ammonium + UTP => 2 H + Phosphate + ADP + CTP in the cytoplasm. CTP synthase NH3 (EC 6.3.4.2), encoded by COBRAProtein189 [YALI0B05368g].
- H2O + ATP + L_Glutamine + UTP => 2 H + Phosphate + ADP + L_Glutamate + CTP in the cytoplasm. CTP synthase glutamine (EC 6.3.4.2), encoded by COBRAProtein189 [YALI0B05368g].
- H2O + H + Cytidine => Ammonium + Uridine in the cytoplasm. cytidine deaminase (EC 3.5.4.5), encoded by COBRAProtein195 [YALI0D17072g].
- ATP + Uridine => H + ADP + UMP in the cytoplasm. uridine kinase ATPUridine (EC 2.7.1.213, 2.7.1.48), encoded by COBRAProtein196 [YALI0E31009g].
- GTP + Uridine => H + GDP + UMP in the cytoplasm. uridine kinase GTPUridine (EC 2.7.1.48), encoded by COBRAProtein196 [YALI0E31009g].
- H2O + H + dCMP <=> Ammonium + dUMP in the cytoplasm. dCMP deaminase (EC 3.5.4.12), encoded by COBRAProtein201 [YALI0C23210g].
- dUMP + 5 10 Methylenetetrahydrofolate => dTMP + 7 8 Dihydrofolate in the cytoplasm. thymidylate synthase (EC 2.1.1.45), encoded by COBRAProtein418 [YALI0C10901g].
- ATP + dGMP <=> ADP + dGDP in the cytoplasm. deoxyguanylate kinase dGMPATP (EC 2.7.4.12, 2.7.4.13, 2.7.4.8), encoded by COBRAProtein207 [YALI0C16434g].
- O2 + S Dihydroorotate <=> Hydrogen_peroxide + Orotate in the cytoplasm. dihydoorotic acid dehydrogenase, no gene assigned.
- S Dihydroorotate [cytoplasm] + Ubiquinone_6 [mitochondrion] <=> Orotate [cytoplasm] + Ubiquinol_6 [mitochondrion]. dihydoorotic acid ubiquinone 6, no gene assigned.
- Diphosphate + Orotidine 5 phosphate <=> 5 Phospho alpha D ribose 1 diphosphate + Orotate in the cytoplasm. orotate phosphoribosyltransferase (EC 2.4.2.10), encoded by COBRAProtein415 [YALI0F21527g].
- H2O + L_Glutamine + 5 Phospho alpha D ribose 1 diphosphate => Diphosphate + L_Glutamate + 5 Phospho beta D ribosylamine in the cytoplasm. glutamine phosphoribosyldiphosphate amidotransferase (EC 2.4.2.14), encoded by COBRAProtein348 [YALI0B15304g].
- ATP + Glycine + 5 Phospho beta D ribosylamine <=> H + Phosphate + ADP + N1 5 Phospho D ribosyl glycinamide in the cytoplasm. phosphoribosylglycinamide synthase (EC 6.3.4.13), encoded by COBRAProtein525 [YALI0F21010g].
- 10_Formyltetrahydrofolate + N1 5 Phospho D ribosyl glycinamide => H + 5 6 7 8 Tetrahydrofolate + N2 Formyl N1 5 phospho D ribosyl glycinamide in the cytoplasm. phosphoribosylglycinamide formyltransferase irreversible, encoded by COBRAProtein321 [YALI0D03069g].
- H2O + ATP + L_Glutamine + N2 Formyl N1 5 phospho D ribosyl glycinamide => H + Phosphate + ADP + L_Glutamate + 2 Formamido N1 5 phospho D ribosyl acetamidine in the cytoplasm. phosphoribosylformylglycinamidine synthase (EC 6.3.5.3), encoded by COBRAProtein527 [YALI0F30019g].
- ATP + 2 Formamido N1 5 phospho D ribosyl acetamidine => 2 H + Phosphate + ADP + 5 amino 1 5 phospho D ribosyl imidazole in the cytoplasm. phosphoribosylaminoimidazole synthase (EC 6.3.3.1), encoded by COBRAProtein525 [YALI0F21010g].
- CO2 + 5 amino 1 5 phospho D ribosyl imidazole <=> H + 5 amino 1 5 phospho D ribosyl imidazole 4 carboxylate in the cytoplasm. phosphoribosylaminoimidazole carboxylase (EC 4.1.1.21), encoded by COBRAProtein69 [YALI0B23188g].
- L_Aspartate + ATP + 5 amino 1 5 phospho D ribosyl imidazole 4 carboxylate <=> H + Phosphate + ADP + S 2 5 Amino 1 5 phospho D ribosyl imidazole 4 carboxamidosuccinate in the cytoplasm. phosphoribosylaminoimidazolesuccinocarboxamide synthase, encoded by COBRAProtein526 [YALI0E33033g].
- H2O + S Dihydroorotate <=> H + N Carbamoyl L aspartate in the cytoplasm. dihydroorotase (EC 3.5.2.3), encoded by COBRAProtein216 [YALI0F22781g].
- ATP + Deoxyuridine => H + ADP + dUMP in the cytoplasm. deoxyuridine kinase ATPDeoxyuridine (EC 2.7.1.145, 2.7.1.21), no gene assigned.
- H2O + dUTP => H + Diphosphate + dUMP in the cytoplasm. dUTP diphosphatase (EC 3.6.1.-, 3.6.1.23, 3.6.1.9), encoded by COBRAProtein240 [YALI0F19448g].
- Carbamoyl_phosphate + L_Aspartate => H + N Carbamoyl L aspartate + Phosphate in the nucleus. aspartate carbamoyltransferase nuclear (EC 2.1.3.2), encoded by COBRAProtein60 [YALI0E09493g].
- H2O + S Dihydroorotate <=> H + N Carbamoyl L aspartate in the nucleus. dihydroorotase nuclear (EC 3.5.2.3), encoded by COBRAProtein216 [YALI0F22781g].
- H + Orotidine 5 phosphate => CO2 + UMP in the cytoplasm. orotidine 5 phosphate decarboxylase (EC 4.1.1.23), no gene assigned.
- H2O + 3 5 Cyclic dAMP => H + dAMP in the cytoplasm. 3 5 cyclic nucleotide phosphodiesterase (EC 3.1.4.17), encoded by COBRAProtein487 [YALI0E32527g] or COBRAProtein486 [YALI0A08041g].
- H2O + 3 5 Cyclic IMP => H + IMP in the cytoplasm. 3 5 cyclic nucleotide phosphodiesterase, encoded by COBRAProtein487 [YALI0E32527g] or COBRAProtein486 [YALI0A08041g].
- H2O + 3 5 Cyclic GMP => H + GMP in the cytoplasm. 3 5 cyclic nucleotide phosphodiesterase (EC 3.1.4.17, 3.1.4.35), encoded by COBRAProtein487 [YALI0E32527g] or COBRAProtein486 [YALI0A08041g].
- H2O + 3 5 Cyclic CMP => H + CMP in the cytoplasm. 3 5 cyclic nucleotide phosphodiesterase, encoded by COBRAProtein487 [YALI0E32527g] or COBRAProtein486 [YALI0A08041g].
- ATP + Thymidine => H + ADP + dTMP in the cytoplasm. thymidine kinase ATPthymidine (EC 2.7.1.145, 2.7.1.21), no gene assigned.
- H + Nicotinamide adenine dinucleotide phosphate reduced + Oxidized_thioredoxin => NADP+ + Reduced_thioredoxin in the cytoplasm. thioredoxin reductase NADPH (EC 1.6.4.5, 1.8.1.9), encoded by COBRAProtein601 [YALI0D27126g].
- H + Nicotinamide adenine dinucleotide phosphate reduced + Oxidized_thioredoxin => NADP+ + Reduced_thioredoxin in the mitochondrion. thioredoxin reductase NADPH (EC 1.6.4.5, 1.8.1.9), encoded by COBRAProtein601 [YALI0D27126g].